Organism: Rattus norvegicus
Category: Metabolic

## Summary
A triglyceride (TG, triacylglycerol, TAG, or triacylglyceride) is an ester derived from glycerol and three fatty acids. Triglycerides are the main constituents of body fat in humans and other animals, as well as vegetable fat. They are also present in the blood to enable the bidirectional transference of adipose fat and blood glucose from the liver, and are a major component of human skin oils (Wikipedia). De novo biosynthesis of triglycerides is also known as the phosphatidic acid pathway, and it is mainly associated with the liver and adipose tissue. All membrane-localized enzymes are coloured dark green in the image. First, dihydroxyacetone phosphate (or glycerone phosphate) from glycolysis is used by the cytosolic enzyme glycerol-3-phosphate dehydrogenase [NAD(+)] to synthesize sn-glycerol 3-phosphate. Second, the mitochondrial outer membrane enzyme glycerol-3-phosphate acyltransferase esterifies an acyl-group to the sn-1 position of sn-glycerol 3-phosphate to form 1-acyl-sn-glycerol 3-phosphate (lysophosphatidic acid or LPA). The next three steps are localized to the endoplasmic reticulum membrane. The enzyme 1-acyl-sn-glycerol-3-phosphate acyltransferase converts LPA into phosphatidic acid (1,2-diacyl-sn-glycerol 3-phosphate) by esterifying an acyl-group to the sn-2 position of the glycerol backbone. Next, magnesium-dependent phosphatidate phosphatase catalyzes the conversion of phosphatidic acid into diacylglycerol. Last, the enzyme diacylglycerol O-acyltransferase synthesizes triacylglycerol from diacylglycerol and a fatty acyl-CoA.

## Proteins
Glycerol-3-phosphate dehydrogenase [NAD(+)] (Gpd1l, D3ZAP9); Glycerol-3-phosphate acyltransferase 2, mitochondrial (Gpat2, D3ZI76); 1-acylglycerol-3-phosphate O-acyltransferase 1; Lipin 2; Diacylglycerol O-acyltransferase 1 (Dgat1, Q9ERM3)

## Metabolites
Coenzyme A; DG(i-21:0/i-17:0/0:0); Dihydroxyacetone phosphate; Glycerol 3-phosphate; Hydrogen Ion; Isodocosanoyl-CoA; Isoheneicosanoyl-CoA; Isoheptadecanoyl-CoA; LPA(i-21:0/0:0); NAD; NADH; PA(i-21:0/i-17:0); Phosphate; TG(i-21:0/i-17:0/i-22:0); Water

## Steps
1. NADH + Dihydroxyacetone phosphate + Hydrogen Ion => NAD + Glycerol 3-phosphate; catalyst: Glycerol-3-phosphate dehydrogenase [NAD(+)], cytoplasmic (Gpd1l)
2. Isoheneicosanoyl-CoA + Glycerol 3-phosphate => Coenzyme A + LPA(i-21:0/0:0); catalyst: Glycerol-3-phosphate acyltransferase 2, mitochondrial (Gpat2)
3. Transport: LPA(i-21:0/0:0) [Mitochondrial Outer Membrane] => LPA(i-21:0/0:0) [Endoplasmic Reticulum Membrane]
4. LPA(i-21:0/0:0) + Isoheptadecanoyl-CoA => Coenzyme A + PA(i-21:0/i-17:0); catalyst: 1-acylglycerol-3-phosphate O-acyltransferase 1
5. Water + PA(i-21:0/i-17:0) => DG(i-21:0/i-17:0/0:0) + Phosphate; catalyst: Lipin 2
6. DG(i-21:0/i-17:0/0:0) + Isodocosanoyl-CoA => Coenzyme A + TG(i-21:0/i-17:0/i-22:0); catalyst: Diacylglycerol O-acyltransferase (Dgat1)

## Linked pathways
Glycolysis via Dihydroxyacetone phosphate

Pathway: De Novo Triacylglycerol Biosynthesis TG(i-21:0/i-17:0/i-22:0) (SMP0107752, PW108793)